Other Amino Acid Metabolism in an organism or community that the file does not name
Subsystem of SRR9206447.asm1 (Gibbons-Lab/2021_microbiome_course_data), a genome-scale metabolic model of an organism or community that the file does not name. It holds 3 reactions and 2 genes.
The model file names no subsystems; reactions are grouped by the subsystem or pathway that their identifiers have in BiGG, VMH, KEGG or MetaCyc, so a group may be only a fragment of its pathway.

reaction | equation | compartment | EC | gene rule | PMID
Amidase | Acetamide + H2O → Acetate + Ammonium | cytosol | 3.5.1.4 | k141_24_426 | -
Choline dehydrogenase | Choline + NAD+ → Betaine aldehyde + H+ + NADH | cytosol | 1.1.1.1 | k141_3_22 | -
NH4OH dissociation | H+ + Ammonium hydroxide ⇌ H2O + Ammonium | cytosol | - | - | -